One subsystem of Lactobacillus casei UW1 (Tjmoutinho/Lactobacillus), a genome-scale metabolic model of Lacticaseibacillus casei UW1: 11 reactions and 8 genes.
The model file names no subsystems; reactions are grouped by the subsystem or pathway that their identifiers have in BiGG, VMH, KEGG or MetaCyc, so a group may be only a fragment of its pathway.

reaction | equation | compartment | EC | gene rule | PMID
ATP:L-glutamate 5-phosphotransferase | ATP + L-Glutamate ⇌ ADP + L-Glutamyl 5-phosphate | cytosol | 2.7.2.11 | 1051660_._3_._peg_._2416 | -
L-glutamate-5-semialdehyde:NADP+ 5-oxidoreductase (phosphorylating) | NADPH + H+ + L-Glutamyl 5-phosphate → NADP + Phosphate + L-Glutamate5-semialdehyde | cytosol | 1.2.1.41 | 1051660_._3_._peg_._2415 | -
L-glutamate 5-semialdehyde dehydratase (spontaneous) | L-Glutamate5-semialdehyde → H2O + H+ + 1-Pyrroline-5-carboxylate | cytosol | - | - | -
L-Proline:NADP+ 5-oxidoreductase | NADP + L-Proline ⇌ NADPH + 2 H+ + 1-Pyrroline-5-carboxylate | cytosol | 1.5.1.2 | 1051660_._3_._peg_._1857 | -
L-Proline:NAD+ 5-oxidoreductase | NAD + L-Proline ⇌ NADH + 2 H+ + 1-Pyrroline-5-carboxylate | cytosol | 1.5.1.2 | 1051660_._3_._peg_._1857 | -
L-Ornithine:2-oxo-acid aminotransferase | L-Glutamate + L-Glutamate5-semialdehyde → 2-Oxoglutarate + Ornithine | cytosol | 2.6.1.13 | - | -
L-ornithine carboxy-lyase (putrescine-forming) | Ornithine + H+ → CO2 + Putrescine | cytosol | 4.1.1.17 | 1051660_._3_._peg_._1694 or 1051660_._3_._peg_._71 | -
L-Arginine:4-aminobutanoate amidinotransferase | L-Arginine + GABA ⇌ Ornithine + 4-Guanidinobutanoate | cytosol | 2.1.4.1 | 1051660_._3_._peg_._3007 | -
gamma-glutamyl-gamma aminobutyric acid dehydrogenase | H2O + NADP + gamma-glutamyl-gamma-butyraldehyde → NADPH + 2 H+ + gamma-Glutamyl-GABA | cytosol | 1.2.1.- | 1051660_._3_._peg_._74 | -
4-aminobutanal:NAD+ 1-oxidoreductase | H2O + NAD + 4-Aminobutanal → NADH + 2 H+ + GABA | cytosol | 1.2.1.-, 1.2.1.19, 1.2.1.3 | 1051660_._3_._peg_._74 or 1051660_._3_._peg_._2492 | -
rxn05126 | H2O + NAD + gamma-glutamyl-gamma-butyraldehyde → NADH + 2 H+ + gamma-Glutamyl-GABA | cytosol | 1.2.1.- | 1051660_._3_._peg_._74 | -

Genes: 1051660_._3_._peg_._2416, 1051660_._3_._peg_._1694, 1051660_._3_._peg_._71, 1051660_._3_._peg_._74, 1051660_._3_._peg_._1857, 1051660_._3_._peg_._3007, 1051660_._3_._peg_._2492, 1051660_._3_._peg_._2415

Subsystem: Arginine and proline metabolism